A KEGG organism pathway
Organism: Citrobacter sp. Y3 (Prokaryotes > Bacteria > Enterobacteria > Citrobacter)
Projected from a reference pathway through KEGG orthologs, so not all of it need apply to this organism.
Only part of this genome's gene assignments is listed here.

## Interactions and regulation (reference wiring, genes placed by orthology)
Orthophosphate is linked to phoR (relation type not given).
phoR activates phoB and HAP28_24415 [phoB1] by phosphorylation.
phoB induces expression of phoA.
HAP28_24415 [phoB1] induces expression of phoA.
Nitrate/Nitrite is linked to narX and narQ (relation type not given).
narQ activates narP by phosphorylation.
narP induces expression of fdnG, fdxH and fdnI.
Magnesium cation is linked to phoQ (relation type not given).
phoQ activates phoP by phosphorylation.
Polymyxin B is linked to phoQ (relation type not given).
Potassium cation is linked to envZ (relation type not given).
envZ activates ompR by phosphorylation.
ompR induces expression of ompF.
D-Glucose 6-phosphate is linked to HAP28_06385 [uhpC] (relation type not given).
HAP28_06385 [uhpC] activates uhpB.
rstB activates rstA by phosphorylation.
creC activates creB by phosphorylation.
mzrA activates envZ.
D-Glucose is linked to the complex of rcsC + rcsF (relation type not given).
The complex of rcsC + rcsF activates rcsD by phosphorylation.
rcsD activates the complex of rcsA + rcsB by phosphorylation.
sdiA activates uvrY.
csrA induces expression of barA.
barA activates uvrY by phosphorylation.
Copper is linked to silS (relation type not given).
baeS activates baeR by phosphorylation.
baeR induces expression of acrD.
baeR represses expression of mdtB and mdtC.
basR induces expression of arnB.
L-Noradrenaline/L-Adrenaline activates qseC.
qseC activates qseB by phosphorylation.
qseB induces expression of HAP28_15565 [fliC], fliA, motA, flhD and flhC/HAP28_14505 [flhC].
Ubiquinone/Menaquinone/2-Demethylmenaquinone inhibits arcB.
kdpE induces expression of kdpA, kdpB, kdpC and kdpF.
tctD induces expression of HAP28_19670 [tctC].
glnD activates glnB.
glnB activates glnL.
glnL activates glnG by phosphorylation.
glnG induces expression of glnA.
Nitrogen is linked to glnL (relation type not given).
zraR induces expression of zraP.
L-Noradrenaline/L-Adrenaline is linked to qseC (relation type not given).
qseC indirectly activates qseE.
qseE activates the complex of glrR + rpoN by phosphorylation.
The complex of cheA + tsr group (tsr, tar, tap, HAP28_03395 [aer], HAP28_12190 [aer], HAP28_11880 [tsr], HAP28_22155 [tsr], HAP28_03400 [tar], HAP28_12445 [trg], HAP28_04025 [mcp], HAP28_11960 [mcp], HAP28_13385 [mcp]) + cheW activates cheY, HAP28_15315 [cheB] and HAP28_17205 [cheV] by phosphorylation.
HAP28_15315 [cheB] inhibits tsr group by demethylation.
cheR activates tsr group by methylation.
Citrate is linked to dpiB (relation type not given).
dpiB activates dpiA by phosphorylation.
dpiA induces expression of citC, citD, citE, citF, citX and citG.
Fumarate is linked to dcuS (relation type not given).
dcuS activates dcuR by phosphorylation.
dcuR induces expression of dcuB.
yehT induces expression of btsT.
flgM inhibits fliA.

## Genes
maeA (HAP28_12015): malate dehydrogenase (oxaloacetate-decarboxylating) [K00027; EC 1.1.1.38]
frdA (HAP28_22470): succinate dehydrogenase flavoprotein subunit [K00244; EC 1.3.5.1]
frdB (HAP28_22475): succinate dehydrogenase iron-sulfur subunit [K00245; EC 1.3.5.1]
frdC (HAP28_22480): succinate dehydrogenase subunit C [K00246]
frdD (HAP28_22485): succinate dehydrogenase subunit D [K00247]
narH (HAP28_12130): nitrate reductase / nitrite oxidoreductase, beta subunit [K00371; EC 1.7.5.1, 1.7.99.-]
narH (HAP28_13225): nitrate reductase / nitrite oxidoreductase, beta subunit [K00371; EC 1.7.5.1, 1.7.99.-]
narI (HAP28_12140): nitrate reductase gamma subunit [K00374; EC 1.7.5.1, 1.7.99.-]
narI (HAP28_13215): nitrate reductase gamma subunit [K00374; EC 1.7.5.1, 1.7.99.-]
petA (HAP28_13355): ubiquinol-cytochrome c reductase iron-sulfur subunit [K00411; EC 7.1.1.8]
HAP28_13360: cytochrome b [K00412]
cydX (HAP28_08285): cytochrome bd-I ubiquinol oxidase subunit X [K00424; EC 7.1.1.7]
cydB (HAP28_08280): cytochrome bd ubiquinol oxidase subunit II [K00426; EC 7.1.1.7]
cydB (HAP28_12310): cytochrome bd ubiquinol oxidase subunit II [K00426; EC 7.1.1.7]
cydB (HAP28_12620): cytochrome bd ubiquinol oxidase subunit II [K00426; EC 7.1.1.7]
cheR (HAP28_15320): (GenBank) protein-glutamate O-methyltransferase CheR [K00575; EC 2.1.1.80]
glnD (HAP28_05800): [protein-PII] uridylyltransferase [K00990; EC 2.7.7.59]
atoD (HAP28_16975): acetate CoA/acetoacetate CoA-transferase alpha subunit [K01034; EC 2.8.3.8, 2.8.3.9]
phoA (HAP28_06490): alkaline phosphatase [K01077; EC 3.1.3.1]
glsA (HAP28_08220): glutaminase [K01425; EC 3.5.1.2]
glsB (HAP28_11885): glutaminase [K01425; EC 3.5.1.2]
kdpF (HAP28_08045): potassium-transporting ATPase KdpF subunit [K01545]
kdpA (HAP28_08040): potassium-transporting ATPase potassium-binding subunit [K01546]
kdpB (HAP28_08035): potassium-transporting ATPase ATP-binding subunit [K01547; EC 7.2.2.6]
kdpC (HAP28_08030): potassium-transporting ATPase KdpC subunit [K01548]
citF (HAP28_07670): citrate lyase subunit alpha / citrate CoA-transferase [K01643; EC 2.8.3.10]
citE (HAP28_07675): citrate lyase subunit beta / citryl-CoA lyase [K01644; EC 4.1.3.34]
citD (HAP28_07680): citrate lyase subunit gamma (acyl carrier protein) [K01646]
wecB (HAP28_24905): UDP-N-acetylglucosamine 2-epimerase (non-hydrolysing) [K01791; EC 5.1.3.14]
citC (HAP28_07685): [citrate (pro-3S)-lyase] ligase [K01910; EC 6.2.1.22]
glnA (HAP28_24525): glutamine synthetase [K01915; EC 6.3.1.2]
pstS (HAP28_25220): phosphate transport system substrate-binding protein [K02040]
HAP28_16985: TIGR00366 family protein [K02106]
HAP28_17560: hypothetical protein [K02279]
HAP28_17550: tight adherence secretin RcpA [K02280]
HAP28_17545: hypothetical protein [K02282]
HAP28_17540: CpaF family protein [K02283; EC 7.4.2.8]
dnaA (HAP28_00005): (GenBank) chromosomal replication initiator protein DnaA [K02313]
flgM (HAP28_10215): (GenBank) anti-sigma-28 factor FlgM [K02398]
HAP28_14505: transcriptional regulator [K02402]
flhC (HAP28_15360): (GenBank) flagellar transcriptional regulator FlhC [K02402]
flhD (HAP28_15365): (GenBank) flagellar transcriptional regulator FlhD [K02403]
fliA (HAP28_15560): (GenBank) RNA polymerase sigma factor FliA [K02405]
HAP28_15565: FliC/FljB family flagellin [K02406]
motA (HAP28_15355): (GenBank) flagellar motor stator protein MotA [K02556]
HAP28_17565: Flp family type IVb pilin [K02651]
rpoN (HAP28_02790): RNA polymerase sigma-54 factor [K03092]
HAP28_04025: HAMP domain-containing protein [K03406]
HAP28_11960: HAMP domain-containing protein [K03406]
HAP28_13385: HAMP domain-containing protein [K03406]
cheA (HAP28_15345): (GenBank) chemotaxis protein CheA [K03407; EC 2.7.13.3]
cheW (HAP28_15340): (GenBank) chemotaxis protein CheW [K03408]
HAP28_15315: chemotaxis response regulator protein-glutamate methylesterase [K03412; EC 3.1.1.61, 3.5.1.44]
cheY (HAP28_15310): (GenBank) chemotaxis protein CheY [K03413]
HAP28_17205: chemotaxis protein CheV [K03415]
csrA (HAP28_19895): carbon storage regulator [K03563]
HAP28_03395: PAS domain-containing protein [K03776]
HAP28_12190: methyl-accepting chemotaxis protein [K03776]
glnB (HAP28_18895): nitrogen regulatory protein P-II 1 [K04751]
degP (HAP28_05780): serine protease Do [K04771; EC 3.4.21.107]
HAP28_11880: HAMP domain-containing protein [K05874]
tsr (HAP28_21495): (GenBank) methyl-accepting chemotaxis protein [K05874]
HAP28_22155: HAMP domain-containing protein [K05874]
HAP28_03400: HAMP domain-containing protein [K05875]
tar (HAP28_15330): (GenBank) methyl-accepting chemotaxis protein II [K05875]
HAP28_12445: HAMP domain-containing protein [K05876]
tap (HAP28_15325): (GenBank) methyl-accepting chemotaxis protein IV [K05877]
citX (HAP28_07665): holo-ACP synthase [K05964; EC 2.7.7.61]
citG (HAP28_07660): triphosphoribosyl-dephospho-CoA synthase [K05966; EC 2.4.2.52]
rcsF (HAP28_05950): RcsF protein [K06080]
hybO (HAP28_04035): hydrogenase small subunit [K06282; EC 1.12.99.6]
msrP (HAP28_02555): methionine sulfoxide reductase catalytic subunit [K07147; EC 1.8.-.-]
HAP28_00320: fimbrial chaperone [K07346]
HAP28_15290: molecular chaperone [K07346]
HAP28_20715: molecular chaperone [K07346]
HAP28_20750: fimbria/pilus periplasmic chaperone [K07346]
HAP28_20835: molecular chaperone [K07346]
HAP28_22210: molecular chaperone [K07346]
HAP28_22605: molecular chaperone [K07346]
HAP28_12475: fimbrial biogenesis outer membrane usher protein [K07347]
HAP28_15295: fimbrial biogenesis outer membrane usher protein [K07347]
HAP28_20655: fimbrial outer membrane usher protein [K07347]
HAP28_20710: fimbrial biogenesis outer membrane usher protein [K07347]
HAP28_20755: fimbrial biogenesis usher protein [K07347]
HAP28_20830: fimbrial biogenesis outer membrane usher protein [K07347]
HAP28_22215: fimbrial biogenesis outer membrane usher protein [K07347]
HAP28_22610: fimbrial biogenesis outer membrane usher protein [K07347]
phoR (HAP28_06560): two-component system, OmpR family, phosphate regulon sensor histidine kinase PhoR [K07636; EC 2.7.13.3]
phoQ (HAP28_10505): two-component system, OmpR family, sensor histidine kinase PhoQ [K07637; EC 2.7.13.3]
envZ (HAP28_01925): two-component system, OmpR family, osmolarity sensor histidine kinase EnvZ [K07638; EC 2.7.13.3]
rstB (HAP28_11580): two-component system, OmpR family, sensor histidine kinase RstB [K07639; EC 2.7.13.3]
cpxA (HAP28_24220): two-component system, OmpR family, sensor histidine kinase CpxA [K07640; EC 2.7.13.3]
creC (HAP28_04940): two-component system, OmpR family, sensor histidine kinase CreC [K07641; EC 2.7.13.3]
baeS (HAP28_16380): two-component system, OmpR family, sensor histidine kinase BaeS [K07642; EC 2.7.13.3]
silS (HAP28_01355): copper/silver sensor histidine kinase SilS [K07644; EC 2.7.13.3]
qseC (HAP28_03925): two-component system, OmpR family, sensor histidine kinase QseC [K07645; EC 2.7.13.3]
arcB (HAP28_02750): two-component system, OmpR family, aerobic respiration control sensor histidine kinase ArcB [K07648; EC 2.7.13.3]
phoB (HAP28_06555): two-component system, OmpR family, phosphate regulon response regulator PhoB [K07657]
HAP28_24415: two-component system, OmpR family, alkaline phosphatase synthesis response regulator PhoP [K07658]
ompR (HAP28_01920): two-component system, OmpR family, phosphate regulon response regulator OmpR [K07659]
phoP (HAP28_10510): two-component system, OmpR family, response regulator PhoP [K07660]
rstA (HAP28_11585): two-component system, OmpR family, response regulator RstA [K07661]
creB (HAP28_04935): two-component system, OmpR family, catabolic regulation response regulator CreB [K07663]
baeR (HAP28_16385): two-component system, OmpR family, response regulator BaeR [K07664]
qseB (HAP28_03930): two-component system, OmpR family, response regulator QseB [K07666]
kdpE (HAP28_08020): two-component system, OmpR family, KDP operon response regulator KdpE [K07667]
narX (HAP28_13240): two-component system, NarL family, nitrate/nitrite sensor histidine kinase NarX [K07673; EC 2.7.13.3]
narQ (HAP28_18500): two-component system, NarL family, nitrate/nitrite sensor histidine kinase NarQ [K07674; EC 2.7.13.3]
uhpB (HAP28_00175): two-component system, NarL family, sensor histidine kinase UhpB [K07675; EC 2.7.13.3]
rcsD (HAP28_16950): two-component system, NarL family, sensor histidine kinase RcsD [K07676; EC 2.7.13.3]
rcsC (HAP28_16960): two-component system, NarL family, capsular synthesis sensor histidine kinase RcsC [K07677; EC 2.7.13.3]
barA (HAP28_20285): two-component system, NarL family, sensor histidine kinase BarA [K07678; EC 2.7.13.3]
narP (HAP28_16825): two-component system, NarL family, nitrate/nitrite response regulator NarP [K07685]
rcsB (HAP28_16955): two-component system, NarL family, captular synthesis response regulator RcsB [K07687]
uvrY (HAP28_15520): two-component system, NarL family, invasion response regulator UvrY [K07689]
evgA (HAP28_20860): two-component system, NarL family, response regulator EvgA [K07690]
dpiB (HAP28_07690): two-component system, CitB family, cit operon sensor histidine kinase CitA [K07700; EC 2.7.13.3]
dcuS (HAP28_22795): two-component system, CitB family, sensor histidine kinase DcuS [K07701; EC 2.7.13.3]
dpiA (HAP28_07695): two-component system, CitB family, response regulator CitB [K07702]
dcuR (HAP28_22800): two-component system, CitB family, response regulator DcuR [K07703]
glnL (HAP28_24530): two-component system, NtrC family, nitrogen regulation sensor histidine kinase GlnL [K07708; EC 2.7.13.3]
qseE (HAP28_18910): two-component system, NtrC family, sensor histidine kinase GlrK [K07711; EC 2.7.13.3]
glnG (HAP28_24535): two-component system, NtrC family, nitrogen regulation response regulator GlnG [K07712]
zraR (HAP28_23465): two-component system, NtrC family, response regulator HydG [K07713]
glrR (HAP28_18900): two-component system, NtrC family, response regulator GlrR [K07715]
basR (HAP28_22840): two-component system, OmpR family, response regulator BasR [K07771]
tctD (HAP28_19665): two-component system, OmpR family, response regulator TctD [K07774]
rcsA (HAP28_15675): LuxR family transcriptional regulator, capsular biosynthesis positive transcription factor [K07781]
sdiA (HAP28_15530): LuxR family transcriptional regulator, quorum-sensing system regulator SdiA [K07782]
HAP28_06385: MFS transporter [K07783]
uhpT (HAP28_00185): MFS transporter, OPA family, hexose phosphate transport protein UhpT [K07784]
HAP28_07315: CusA/CzcA family heavy metal efflux RND transporter [K07787]
silA (HAP28_25930): Cu(+)/Ag(+) efflux RND transporter permease subunit SilA [K07787]
mdtB (HAP28_16365): multidrug efflux pump [K07788]
mdtC (HAP28_16370): multidrug efflux pump [K07789]
dcuB (HAP28_22805): anaerobic C4-dicarboxylate transporter DcuB [K07792]
HAP28_19670: tripartite tricarboxylate transporter substrate binding protein [K07795]
zraP (HAP28_23480): zinc resistance-associated protein [K07803]
arnB (HAP28_17120): UDP-4-amino-4-deoxy-L-arabinose-oxoglutarate aminotransferase [K07806; EC 2.6.1.87]
cusF (HAP28_01370): Cu(I)/Ag(I) efflux system periplasmic protein CusF [K07810]
cusF (HAP28_07305): Cu(I)/Ag(I) efflux system periplasmic protein CusF [K07810]
cusF (HAP28_25920): Cu(I)/Ag(I) efflux system periplasmic protein CusF [K07810]
fdnG (HAP28_12050): formate dehydrogenase-N, alpha subunit [K08348; EC 1.17.5.3]
fdxH (HAP28_12045): formate dehydrogenase-N, beta subunit [K08349]
fdnI (HAP28_12040): formate dehydrogenase-N, gamma subunit [K08350]
ttrA (HAP28_11210): tetrathionate reductase subunit A [K08357]
ttrB (HAP28_11220): tetrathionate reductase subunit B [K08358]
ttrC (HAP28_11215): tetrathionate reductase subunit C [K08359]
ddpX (HAP28_11975): zinc D-Ala-D-Ala dipeptidase [K08641; EC 3.4.13.22]
ompF (HAP28_09310): outer membrane pore protein F [K09476]
gltK (HAP28_07830): glutamate/aspartate transport system permease protein [K10002]
gltJ (HAP28_07835): glutamate/aspartate transport system permease protein [K10003]
gltL (HAP28_07825): glutamate/aspartate transport system ATP-binding protein [K10004; EC 7.4.2.1]
crp (HAP28_02085): CRP/FNR family transcriptional regulator, cyclic AMP receptor protein [K10914]
HAP28_20890: TRAP transporter substrate-binding protein [K11688]
tolC (HAP28_03880): outer membrane protein [K12340]
HAP28_17535: tight adherence protein B [K12510]
HAP28_17530: tight adherence protein C [K12511]
wzc (HAP28_16305): tyrosine-protein kinase Etk/Wzc [K16692; EC 2.7.10.3]
msrQ (HAP28_02550): methionine sulfoxide reductase heme-binding subunit [K17247]
acrD (HAP28_18505): multidrug efflux pump [K18324]
btsT (HAP28_21505): pyruvate/proton symporter [K23676]
wzb (HAP28_16310): low molecular weight protein-tyrosine phosphatase [K25307; EC 3.1.3.48]
mzrA (HAP28_03325): modulator protein MzrA [K25864]
yehT (HAP28_16465): two-component system, LytTR family, low-concentration pyruvate response regulator [K27883]

The pathway described above: Two-component system - Citrobacter sp. Y3
KEGG pathway ciy02020
Class: Environmental Information Processing > Signal transduction
